Folate biosynthesis in Acutalibacter muris
Subsystem of 1796620.0 (lanl/friendlyNets), a genome-scale metabolic model of Acutalibacter muris. It holds 10 reactions and 6 genes.
The model file names no subsystems; reactions are grouped by the subsystem or pathway that their identifiers have in BiGG, VMH, KEGG or MetaCyc, so a group may be only a fragment of its pathway.

1. ATP:2-amino-4-hydroxy-6-hydroxymethyl-7,8-dihydropteridine 6'-pyrophosphotransferase (rxn02503_c0), EC 2.7.6.3
   6-hydroxymethyl dihydropterin + ATP → AMP + H+ + 2-Amino-4-hydroxy-6-hydroxymethyl-7-8-dihydropteridinediphosphate  (cytosol)
   Genes: WP_084384366.1

2. 2-amino-4-hydroxy-6-hydroxymethyl-7,8-dihydropteridine-diphosphate:4-aminobenzoate 2-amino-4-hydroxydihydropteridine-6-methenyltransferase (rxn02201_c0), EC 2.5.1.15
   ABEE + 2-Amino-4-hydroxy-6-hydroxymethyl-7-8-dihydropteridinediphosphate → PPi + H+ + Dihydropteroate  (cytosol)
   Genes: WP_066541814.1 or WP_084384366.1

3. 2-amino-4-hydroxy-6-hydroxymethyl-7,8-dihydropteridine:4-aminobenzoate 2-amino-4-hydroxydihydropteridine-6-methenyltransferase (rxn02200_c0), EC 2.5.1.15
   ABEE + 6-hydroxymethyl dihydropterin ⇌ H2O + Dihydropteroate  (cytosol)
   Genes: WP_066541814.1 or WP_084384366.1

4. 7,8-dihydropteroate:L-glutamate ligase (ADP-forming) (rxn01603_c0), EC 6.3.2.12, 6.3.2.17
   ATP + L-Glutamate + Dihydropteroate → Dihydrofolate + ADP + Phosphate + H+  (cytosol)
   Genes: WP_066533466.1 and WP_066533466.1

5. chorismate:L-glutamine aminotransferase (rxn01257_c0), EC 2.6.1.85
   L-Glutamine + Chorismate ⇌ ADC + L-Glutamate  (cytosol)
   Genes: WP_066533483.1

6. Tetrahydrofolate:L-glutamate gamma-ligase (ADP-forming) (rxn00689_c0), EC 6.3.2.17
   ATP + L-Glutamate + Tetrahydrofolate → THF-L-glutamate + ADP + Phosphate + H+  (cytosol)
   Genes: WP_066533466.1

7. GTP 8,9-hydrolase (rxn00302_c0), EC 3.5.4.16
   H2O + GTP → Formamidopyrimidine nucleoside triphosphate  (cytosol)
   Genes: WP_066537822.1

8. formamidopyrimidine nucleoside triphosphate amidohydrolase (rxn03419_c0), EC 3.5.4.16
   Formamidopyrimidine nucleoside triphosphate + H2O ⇌ Formate + 2,5-Diaminopyrimidine nucleoside triphosphate + H+  (cytosol)
   Genes: WP_066537822.1

9. 2,5-Diaminopyrimidine nucleoside triphosphate mutase (rxn03421_c0), EC 3.5.4.16
   2,5-Diaminopyrimidine nucleoside triphosphate ⇌ 2,5-Diamino-6-(5'-triphosphoryl-3',4'-trihydroxy-2'-oxopentyl)- amino-4-oxopyrimidine  (cytosol)
   Genes: WP_066537822.1

10. 2-Amino-4-hydroxy-6-(erythro-1,2,3-trihydroxypropyl) dihydropteridine triphosphate hydrolase (rxn03174_c0), EC 3.5.4.16
   2,5-Diamino-6-(5'-triphosphoryl-3',4'-trihydroxy-2'-oxopentyl)- amino-4-oxopyrimidine → 7,8-Dihydroneopterin 3'-triphosphate + H2O  (cytosol)
   Genes: WP_066537822.1 or WP_066533455.1

Genes: WP_066541814.1, WP_084384366.1, WP_066537822.1, WP_066533455.1, WP_066533483.1, WP_066533466.1